superpathway of chorismate metabolism in Companilactobacillus farciminis
Subsystem of Lactobacillus farciminis strain 8-2 (Tjmoutinho/Lactobacillus), a genome-scale metabolic model of Companilactobacillus farciminis. It holds 3 reactions and 1 gene.
The model file names no subsystems; reactions are grouped by the subsystem or pathway that their identifiers have in BiGG, VMH, KEGG or MetaCyc, so a group may be only a fragment of its pathway.

1. GTP 7,8-8,9-dihydrolase, EC 3.5.4.16
   H2O + GTP => Formate + H+ + 7,8-Dihydroneopterin 3'-triphosphate  (cytosol)
   Genes: 1612_._31_._peg_._1923

2. 1,4-dihydroxy-2-naphthoate octaprenyltransferase, EC 2.5.1.74
   1-4-Dihydroxy-2-naphthoate + Farnesylfarnesylgeraniol => CO2 + PPi + 2-Demethylmenaquinol 8  (cytosol)

3. S-adenosylmethione:2-demthylmenaquinole methyltransferase (menaquinone 8), EC 2.1.1.163
   S-Adenosyl-L-methionine + 2-Demethylmenaquinol 8 => S-Adenosyl-homocysteine + H+ + Menaquinol 8  (cytosol)